model_with_databases_subs (diCenzo-Lab/011_2023_Soybean_FBA): Glyoxylate and dicarboxylate metabolism rn01110 Biosynthesis of secondary metabolites rn01200 Carbon metabolism MODULE M00532 Photorespiration
Organism: an organism or community that the file does not name
3 reactions and 9 genes.

1. Leave R CATAL-RXN x
   2 Leave_HYDROGEN-PEROXIDE → Leave_OXYGEN-MOLECULE + 2 Leave_WATER  (compartment x)
   Genes: Leave_GN7V-61479 or Leave_GN7V-48619 or Leave_GN7V-48124 or Leave_GN7V-53454

2. Root R CATAL-RXN x
   2 Root_HYDROGEN-PEROXIDE → Root_OXYGEN-MOLECULE + 2 Root_WATER  (compartment x)
   Genes: Root_GN7V-61479 or Root_GN7V-48619 or Root_GN7V-48124 or Root_GN7V-53454

3. Nodule R CATAL-RXN x
   2 Nodule_MNXM22 → 2 Nodule_MNXM2 + Nodule_MNXM4  (compartment x)
   Genes: Nodule_GN7V-53454